One subsystem of GCF_001406695.1 (pascalaldo/bigg_models_data), a genome-scale metabolic model of an organism or community that the file does not name: 6 reactions and 4 genes.
The model file names no subsystems; reactions are grouped by the subsystem or pathway that their identifiers have in BiGG, VMH, KEGG or MetaCyc, so a group may be only a fragment of its pathway.

1. 1,3-propanediol dehydrogenase, EC 1.1.1.202
   3-Hydroxypropanal + H+ + NADH <-> 1,3-Propanediol + NAD+  (cytosol)
   Genes: CLOINNGCF_001406695_08000

2. Inositol 2-dehydrogenase, EC 1.1.1.18
   Myo-Inositol + NAD+ -> 2-Inosose + H+ + NADH  (cytosol)
   Genes: CLOINNGCF_001406695_09685

3. 3-oxoacid CoA-transferase (Succinyl-CoA: acetoacetate), EC 2.8.3.5
   Acetoacetate + Succinyl-CoA <-> Acetoacetyl-CoA + Succinate  (cytosol)

4. Fumarate reductase / succinate dehydrogenase (irreversible) (periplasmic, membrane potential dissipating)
   2 H+ [periplasm] + Menaquinone 8 [cytosol] + Succinate [cytosol] -> Fumarate [cytosol] + 2 H+ [cytosol] + Menaquinol 8 [cytosol]
   Genes: CLOINNGCF_001406695_14320

5. Pyruvate,phosphate dikinase., EC 2.7.9.1
   ATP + Phosphate + Pyruvate -> AMP + H+ + Phosphoenolpyruvate + Diphosphate  (cytosol)
   Genes: CLOINNGCF_001406695_07270

6. Vinylacetyl-CoA Delta-isomerase, EC 5.3.3.3
   Vinylacetyl-CoA <-> Crotonoyl-CoA  (cytosol)

Genes: CLOINNGCF_001406695_08000, CLOINNGCF_001406695_14320, CLOINNGCF_001406695_09685, CLOINNGCF_001406695_07270

Subsystem: Central Metabolism